Pathway: Methane metabolism - Blautia producta
KEGG pathway bpro00680
Organism: Blautia producta (Prokaryotes > Bacteria > Clostridia > Blautia)
The steps and any description are KEGG's general ones. This genome's genes are matched to them by orthology.
Class: Metabolism > Energy metabolism

Methane is metabolized principally by methanotrophs and methanogens in the global carbon cycle. Methanotrophs consume methane as the only source of carbon, while methanogens produce methane as a metabolic byproduct. Methylotrophs, which are microorganisms that can obtain energy for growth by oxidizing one-carbon compounds, such as methanol and methane, are situated between methanotrophs and methanogens. Methanogens can obtain energy for growth by converting a limited number of substrates to methane under anaerobic conditions. Three types of methanogenic pathways are known: CO2 to methane, methanol to methane, and acetate to methane. Methanogens use 2-mercaptoethanesulfonate (CoM; coenzyme M) as the terminal methyl carrier in methanogenesis and have four enzymes for CoM biosynthesis. Coenzyme B-Coenzyme M heterodisulfide reductase (Hdr), requiring for the final reaction steps of methanogenic pathway, is divided into two types: cytoplasmic HdrABC in most methanogens and membrane-bound HdrED in Methanosarcina species. In methanotrophs and methyltrophs methane is oxidized to form formaldehyde, which is at the diverging point for further oxidation to CO2 for energy source and assimilation for biosynthesis. There are three pathways that convert formaldehyde to C2 or C3 compounds: serine pathway, ribulose monophosphate pathway, and xylulose monophosphate pathway. The first two pathways are found in prokaryotes and the third is found in yeast. As a special case of methylotrophs, various amines can be used as carbon sources in trimethylamine metabolism.

Methanogenesis, methylamine/dimethylamine/trimethylamine => methane (module M00563, partly present)
(1) Methylamine => 2-(Methylthio)ethanesulfonate. Reaction R09998. No gene is listed for this step.
(2) New starting compound: Dimethylamine => 2-(Methylthio)ethanesulfonate. Dimethylamine + Coenzyme M <=> 2-(Methylthio)ethanesulfonate + Methylamine (R09999, EC 2.1.1.247, 2.1.1.249). Catalysed by dimethylamine corrinoid protein: metH_5 (PMF13cell1_03818).
(3) New starting compound: Trimethylamine => 2-(Methylthio)ethanesulfonate. Trimethylamine + Coenzyme M <=> 2-(Methylthio)ethanesulfonate + Dimethylamine (R09124, EC 2.1.1.250). Catalysed by trimethylamine---corrinoid protein Co-methyltransferase: PMF13cell1_03187, PMF13cell1_03196, PMF13cell1_03820, PMF13cell1_05237.
(4) 2-(Methylthio)ethanesulfonate + Coenzyme B => Methane + Coenzyme M 7-mercaptoheptanoylthreonine-phosphate heterodisulfide. Reaction R04541. No gene is listed for this step.
(5) Coenzyme M 7-mercaptoheptanoylthreonine-phosphate heterodisulfide => Coenzyme B. Coenzyme B + Coenzyme M + 2 Oxidized ferredoxin <=> Coenzyme M 7-mercaptoheptanoylthreonine-phosphate heterodisulfide + 2 Reduced ferredoxin + 2 H+ (R11931, EC 1.8.7.3). Catalysed by heterodisulfide reductase subunit A2: ndhI_2 (PMF13cell1_01672); heterodisulfide reductase subunit B2: lutA (PMF13cell1_01670); heterodisulfide reductase subunit C2: rsxC_1 (PMF13cell1_01671). Alternatively: Coenzyme B + Coenzyme M + 2 Coenzyme F420 + 2 Reduced ferredoxin + 2 H+ <=> Coenzyme M 7-mercaptoheptanoylthreonine-phosphate heterodisulfide + 2 Reduced coenzyme F420 + 2 Oxidized ferredoxin (R11928, EC 1.8.98.4). Catalysed by heterodisulfide reductase subunit A2: ndhI_2; heterodisulfide reductase subunit B2: lutA; heterodisulfide reductase subunit C2: rsxC_1. Alternatively: Coenzyme B + Coenzyme M + 2 Reduced ferredoxin + 2 H+ <=> Coenzyme M 7-mercaptoheptanoylthreonine-phosphate heterodisulfide + 2 Oxidized ferredoxin + 2 Hydrogen (R11943, EC 1.8.98.5). Catalysed by heterodisulfide reductase subunit A2: ndhI_2; heterodisulfide reductase subunit B2: lutA; heterodisulfide reductase subunit C2: rsxC_1; F420-non-reducing hydrogenase iron-sulfur subunit: PMF13cell1_01673. Alternatively: Coenzyme B + Coenzyme M + 2 Reduced ferredoxin + 2 CO2 + 2 H+ <=> Coenzyme M 7-mercaptoheptanoylthreonine-phosphate heterodisulfide + 2 Oxidized ferredoxin + 2 Formate (R11944, EC 1.8.98.6). Catalysed by heterodisulfide reductase subunit A2: ndhI_2; heterodisulfide reductase subunit B2: lutA; heterodisulfide reductase subunit C2: rsxC_1; F420-non-reducing hydrogenase iron-sulfur subunit: PMF13cell1_01673.

Further reactions
Glycine => L-Serine. 5,10-Methylenetetrahydrofolate + Glycine + H2O <=> Tetrahydrofolate + L-Serine (R00945, EC 2.1.2.1). Catalysed by glycine hydroxymethyltransferase: glyA (PMF13cell1_01759).
Hydroxypyruvate => D-Glycerate. D-Glycerate + NAD+ <=> Hydroxypyruvate + NADH + H+ (R01388, EC 1.1.1.29). Catalysed by glycerate dehydrogenase: hprA_1 (PMF13cell1_00593), hprA_4 (PMF13cell1_02750), hprA_5 (PMF13cell1_02926).
2-Phospho-D-glycerate <=> Phosphoenolpyruvate. 2-Phospho-D-glycerate <=> Phosphoenolpyruvate + H2O (R00658, EC 4.2.1.11). Catalysed by enolase 1/2/3: eno_1 (PMF13cell1_00435), eno_2 (PMF13cell1_04651).
Acetate <=> Acetyl phosphate. ATP + Acetate <=> ADP + Acetyl phosphate (R00315, EC 2.7.2.1). Catalysed by acetate kinase: ackA (PMF13cell1_04369).
Acetyl-CoA => 5-Methyl-5,6,7,8-tetrahydromethanopterin. Acetyl-CoA + 5,6,7,8-Tetrahydromethanopterin <=> CoA + 5-Methyl-5,6,7,8-tetrahydromethanopterin + CO (R09096). Catalysed by acetyl-CoA decarbonylase/synthase, CODH/ACS complex subunit delta: acsD (PMF13cell1_04282); acetyl-CoA decarbonylase/synthase, CODH/ACS complex subunit gamma: acsC (PMF13cell1_04281).
(2R)-3-Sulfolactate => 3-Sulfopyruvate. (2R)-3-Sulfolactate + NAD+ <=> 3-Sulfopyruvate + NADH + H+ (R07136, EC 1.1.1.337). Catalysed by L-2-hydroxycarboxylate dehydrogenase (NAD+): yjmC_2 (PMF13cell1_03197).
Glycerone phosphate <=> D-Fructose 1,6-bisphosphate. D-Fructose 1,6-bisphosphate <=> Glycerone phosphate + D-Glyceraldehyde 3-phosphate (R01068, EC 4.1.2.13). Catalysed by fructose-bisphosphate aldolase, class I: fda (PMF13cell1_03467).
D-Fructose 1,6-bisphosphate => D-Fructose 6-phosphate. D-Fructose 1,6-bisphosphate + H2O <=> D-Fructose 6-phosphate + Orthophosphate (R00762, EC 3.1.3.11). Catalysed by fructose-1,6-bisphosphatase III: fbp (PMF13cell1_03388).
D-Fructose 6-phosphate => D-Fructose 1,6-bisphosphate. ATP + D-Fructose 6-phosphate <=> ADP + D-Fructose 1,6-bisphosphate (R00756, EC 2.7.1.11). Catalysed by 6-phosphofructokinase 1: pfkA (PMF13cell1_00586); ATP-dependent phosphofructokinase / diphosphate-dependent phosphofructokinase: pfp_1 (PMF13cell1_00233), pfp_2 (PMF13cell1_03252).
3-Phosphonooxypyruvate => O-Phospho-L-serine. O-Phospho-L-serine + 2-Oxoglutarate <=> 3-Phosphonooxypyruvate + L-Glutamate (R04173, EC 2.6.1.52). Catalysed by phosphoserine aminotransferase: serC (PMF13cell1_04617).
CO2 <=> CO. CO + H2O + 2 Oxidized ferredoxin <=> CO2 + 2 Reduced ferredoxin + 2 H+ (R07157, EC 1.2.7.4). Catalysed by anaerobic carbon-monoxide dehydrogenase iron sulfur subunit: ydhY_1 (PMF13cell1_02126), dmsB_1 (PMF13cell1_02406), dmsB_3 (PMF13cell1_04202); anaerobic carbon-monoxide dehydrogenase catalytic subunit: cooS1_1 (PMF13cell1_00639), cooS (PMF13cell1_04203), cooS1_2 (PMF13cell1_04285).
CO => Acetyl-CoA. Acetyl-CoA + Tetrahydrosarcinapterin <=> CoA + 5-Methyl-H4SPT + CO (R10219). Catalysed by acetyl-CoA decarbonylase/synthase, CODH/ACS complex subunit delta: acsD; acetyl-CoA decarbonylase/synthase, CODH/ACS complex subunit gamma: acsC.
L-Serine => 5,10-Methylenetetrahydromethanopterin. L-Serine + 5,6,7,8-Tetrahydromethanopterin <=> 5,10-Methylenetetrahydromethanopterin + Glycine + H2O (R09099, EC 2.1.2.1). Catalysed by glycine hydroxymethyltransferase: glyA.
2-Phospho-D-glycerate <=> 3-Phospho-D-glycerate (R01518, EC 5.4.2.12). Catalysed by 2,3-bisphosphoglycerate-independent phosphoglycerate mutase: gpmI_2 (PMF13cell1_04659); 2,3-bisphosphoglycerate-independent phosphoglycerate mutase: gpmI_1 (PMF13cell1_00910).
Acetyl-CoA => Pyruvate. 2 Reduced ferredoxin + Acetyl-CoA + CO2 + 2 H+ <=> 2 Oxidized ferredoxin + Pyruvate + CoA (R01196, EC 1.2.7.1). Catalysed by pyruvate ferredoxin oxidoreductase alpha subunit: porA (PMF13cell1_02032); pyruvate ferredoxin oxidoreductase gamma subunit: porC_1 (PMF13cell1_02031).
Methylamine => N-Methyl-L-glutamate. Methylamine + L-Glutamate <=> Ammonia + N-Methyl-L-glutamate (R01586, EC 2.1.1.21). Catalysed by methylamine---glutamate N-methyltransferase subunit C: gltA_1 (PMF13cell1_01335).
